Path2Models BMID000000140785: Pentose phosphate pathway
Organism: Methylotenera mobilis (strain JLW8 / ATCC BAA-1282 / DSM 17540)
20 reactions and 31 genes.
The model assigns no subsystems; reactions are grouped by the KEGG pathway of their KEGG reaction, so a group may be only a fragment of its pathway. Arrows are two-way because the pipeline did not curate directions.

1. ATP:D-ribose-5-phosphate diphosphotransferase, EC 2.7.6.1
   H(+) + AMP + 5-phosphoribosyl diphosphate <-> ATP + D-ribose 5-phosphate  (intracellular)
   Genes: Mmol_1830 or MetaCyc_GHCF_1879_MONOMER
   KEGG R01049

2. Sedoheptulose-7-phosphate:D-glyceraldehyde-3-phosphate glycolaldehyde transferase, EC 2.2.1.1
   sedoheptulose 7-phosphate(2-) + D-glyceraldehyde 3-phosphate <-> D-xylulose 5-phosphate(2-) + D-ribose 5-phosphate  (intracellular)
   Genes: Mmol_1980 or MetaCyc_GHCF_2033_MONOMER
   KEGG R01641

3. D-ribose-5-phosphate aldose-ketose-isomerase, EC 5.3.1.20, 5.3.1.6
   D-ribulose 5-phosphate(2-) <-> D-ribose 5-phosphate  (intracellular)
   Genes: Mmol_0287 or Mmol_1429 or MetaCyc_GHCF_297_MONOMER or MetaCyc_GHCF_1471_MONOMER
   KEGG R01056

4. D-Ribose 1,5-phosphomutase, EC 5.4.2.2, 5.4.2.7
   alpha-D-ribose 1-phosphate(2-) <-> D-ribose 5-phosphate  (intracellular)
   Genes: Mmol_1563
   KEGG R01057

5. D-Ribulose-5-phosphate 3-epimerase, EC 5.1.3.1
   D-xylulose 5-phosphate(2-) <-> D-ribulose 5-phosphate(2-)  (intracellular)
   Genes: Mmol_2239 or MetaCyc_GHCF_2294_MONOMER
   KEGG R01529

6. 6-phospho-D-gluconate:NADP+ 2-oxidoreductase (decarboxylating), EC 1.1.1.-, 1.1.1.44
   CO(2) + D-ribulose 5-phosphate(2-) + NADPH <-> 6-phosphonatooxy-D-gluconate + NADP(+)  (intracellular)
   Genes: Mmol_0143 or MetaCyc_GHCF_144_MONOMER
   KEGG R01528

7. 6-Phospho-D-glucono-1,5-lactone lactonohydrolase, EC 3.1.1.31
   H2O + 6-O-phosphono-D-glucono-1,5-lactone <-> H(+) + 6-phosphonatooxy-D-gluconate  (intracellular)
   Genes: Mmol_1526 or MetaCyc_GHCF_1568_MONOMER
   KEGG R02035

8. 6-Phospho-D-gluconate hydro-lyase(2-dehydro-3-deoxy-6-phospho-D-gluconate-forming), EC 4.2.1.12
   H2O + 2-dehydro-3-deoxy-6-phosphonato-D-gluconate(3-) <-> 6-phosphonatooxy-D-gluconate  (intracellular)
   Genes: Mmol_1727 or MetaCyc_GHCF_1773_MONOMER
   KEGG R02036

9. D-glucose-6-phosphate:NADP+ 1-oxidoreductase, EC 1.1.1.49
   H(+) + 6-O-phosphono-D-glucono-1,5-lactone + NADPH <-> NADP(+) + beta-D-glucose 6-phosphate(2-)  (intracellular)
   Genes: Mmol_1527 or MetaCyc_GHCF_1569_MONOMER
   KEGG R00835, R02736

10. alpha-D-Glucose 6-phosphate ketol-isomerase, EC 5.1.3.15, 5.3.1.9
   alpha-D-glucose 6-phosphate(2-) <-> beta-D-glucose 6-phosphate(2-)  (intracellular)
   Genes: Mmol_0827 or Mmol_0397
   KEGG R02739

11. D-arabino-hex-3-ulose-6-phosphate formaldehyde-lyase (D-ribulose-5-phosphate-forming), EC 4.1.2.-, 4.1.2.43
   D-ribulose 5-phosphate(2-) + formaldehyde <-> D-arabino-hex-3-ulose 6-phosphate(2-)  (intracellular)
   Genes: Mmol_0313 or Mmol_1338 or MetaCyc_GHCF_1380_MONOMER
   KEGG R05338

12. D-arabino-hex-3-ulose-6-phosphate isomerase, EC 5.3.1.27
   beta-D-fructofuranose 6-phosphate(2-) <-> D-arabino-hex-3-ulose 6-phosphate(2-)  (intracellular)
   Genes: Mmol_1337 or MetaCyc_GHCF_1379_MONOMER
   KEGG R05339, R09780

13. D-Fructose 6-phosphate:D-glyceraldehyde-3-phosphate glycolaldehyde transferase, EC 2.2.1.1
   D-xylulose 5-phosphate(2-) + D-erythrose 4-phosphate(2-) <-> D-glyceraldehyde 3-phosphate + beta-D-fructofuranose 6-phosphate(2-)  (intracellular)
   Genes: Mmol_1980 or MetaCyc_GHCF_2033_MONOMER
   KEGG R01067, R01830

14. 2-dehydro-3-deoxy-D-gluconate-6-phosphate D-glyceraldehyde-3-phosphate-lyase, EC 4.1.2.-, 4.1.2.14
   pyruvate + D-glyceraldehyde 3-phosphate <-> 2-dehydro-3-deoxy-6-phosphonato-D-gluconate(3-)  (intracellular)
   Genes: Mmol_1726 or MetaCyc_GHCF_1772_MONOMER
   KEGG R05605

15. sedoheptulose-7-phosphate:D-glyceraldehyde-3-phosphate glyceronetransferase, EC 2.2.1.2
   D-erythrose 4-phosphate(2-) + beta-D-fructofuranose 6-phosphate(2-) <-> sedoheptulose 7-phosphate(2-) + D-glyceraldehyde 3-phosphate  (intracellular)
   Genes: Mmol_1339 or MetaCyc_GHCF_1381_MONOMER
   KEGG R01827, R08575

16. D-fructose-1,6-bisphosphate D-glyceraldehyde-3-phosphate-lyase (glycerone-phosphate-forming), EC 4.1.2.13
   D-fructofuranose 1,6-bisphosphate(4-) <-> D-glyceraldehyde 3-phosphate + glycerone phosphate  (intracellular)
   KEGG R01068, R01070

17. alpha-D-Glucose 6-phosphate ketol-isomerase, EC 5.3.1.9
   beta-D-fructofuranose 6-phosphate(2-) <-> alpha-D-glucose 6-phosphate(2-)  (intracellular)
   Genes: Mmol_0827 or MetaCyc_GHCF_855_MONOMER
   KEGG R02740

18. ADP:D-fructose-6-phosphate 1-phosphotransferase, EC 2.7.1.146
   H(+) + AMP + D-fructofuranose 1,6-bisphosphate(4-) <-> ADP + beta-D-fructofuranose 6-phosphate(2-)  (intracellular)
   KEGG R05805, R09084

19. D-Fructose-1,6-bisphosphate 1-phosphohydrolase, EC 3.1.3.11
   H2O + D-fructofuranose 1,6-bisphosphate(4-) <-> beta-D-fructofuranose 6-phosphate(2-) + phosphate  (intracellular)
   KEGG R00762, R04780

20. ATP:D-fructose-6-phosphate 1-phosphotransferase, EC 2.7.1.11
   H(+) + D-fructofuranose 1,6-bisphosphate(4-) + ADP <-> ATP + beta-D-fructofuranose 6-phosphate(2-)  (intracellular)
   KEGG R00756, R04779